One subsystem of cdm-no_metals_controlContext_Model (extrevaro/e-merlin), a genome-scale metabolic model of Pseudomonas putida KT2440: 3 reactions and 3 genes.
The model file names no subsystems; reactions are grouped by the subsystem or pathway that their identifiers have in BiGG, VMH, KEGG or MetaCyc, so a group may be only a fragment of its pathway.

reaction | equation | compartment | EC | gene rule | PMID
4 hydroxyproline epimerase | Trans 4 Hydroxy L proline C5H9NO3 <=> Cis 4 Hydroxy D proline | cytosol | - | PP_1258 | -
Cis 4 hydroxy D proline oxidase | Cis 4 Hydroxy D proline + 2 Ferricytochrome c C42H52FeN8O6S2 => 1 pyrroline 4 hydroxy 2 carboxylate + 2 Ferrocytochrome c C42H53FeN8O6S2 + H+ | cytosol | - | PP_1255 | -
1 Pyrroline 4 hydroxy 2 carboxylate aminohydrolase  decyclizing | 1 pyrroline 4 hydroxy 2 carboxylate + H+ + H2O => 2 5 Dioxopentanoate C5H5O4 + Ammonium | cytosol | - | PP_1257 | -

Subsystem: Alternate Carbon and Nitrogen source, Hydroxy proline metabolism